A KEGG organism pathway
Organism: Staphylococcus aureus MS4 (Prokaryotes > Bacteria > Bacilli > Staphylococcus)
Genes are placed on KEGG's reference pathway by orthology. The organism may not use every step.

## Interactions and regulation (reference wiring, genes placed by orthology)
  Key: -> activation, -| inhibition, => induced expression, =| repressed expression, --- binding, -+- dissociation, ..> indirect effect, -/- lost interaction, ... state change.
  beta-Lactam antibiotics -| NI36_05730 [pbpA]; NI36_07165 [mrcA]; NI36_08370 [pbp3]; NI36_03220 [abcA]
  beta-Lactam antibiotics -> NI36_04695 [oppA] group (NI36_04695 [oppA], NI36_04675 [oppB], NI36_04680 [oppC], NI36_04685 [oppD], NI36_04690 [oppF]) (indirect effect)

## Genes
  NI36_04695: peptide ABC transporter substrate-binding protein [K15580]
  NI36_04675: peptide ABC transporter permease [K15581]
  NI36_04680: peptide ABC transporter permease [K15582]
  NI36_04685: peptide ABC transporter ATP-binding protein [K15583]
  NI36_04690: peptide ABC transporter ATP-binding protein [K10823]
  NI36_00210: peptidase [K02545; EC 3.4.16.4]
  NI36_03220: antibiotic ABC transporter ATP-binding protein [K18104; EC 7.6.2.2]
  NI36_05730: penicillin-binding protein [K12552; EC 3.4.-.-]
  NI36_08370: penicillin-binding protein [K12553; EC 3.4.-.-]
  NI36_07165: transglycosylase [K05366; EC 2.4.99.28, 3.4.16.4]

This pathway is beta-Lactam resistance - Staphylococcus aureus MS4.
KEGG pathway sams01501
Class: Human Diseases > Drug resistance: antimicrobial
